A KEGG organism pathway
Organism: Pseudomonas sp. AN-1 (Prokaryotes > Bacteria > other Gammaproteobacteria > Pseudomonas)
Derived from the reference map by orthology, which does not show that the pathway is active here.
Only part of this genome's gene assignments is listed here. (part 3 of 3)

## Further reactions
Phosphatidate <=> CDP-diacylglycerol. CTP + Phosphatidate <=> Diphosphate + CDP-diacylglycerol (R01799, EC 2.7.7.41). Catalysed by phosphatidate cytidylyltransferase: SK095_00160, SK095_14370.
Phosphatidate <=> 1-Acyl-sn-glycerol 3-phosphate. Phosphatidate + CoA <=> 1-Acyl-sn-glycerol 3-phosphate + Acyl-CoA (R02241, EC 2.3.1.51). Catalysed by 1-acyl-sn-glycerol-3-phosphate acyltransferase: SK095_14810.
1,2-Diacyl-sn-glycerol <=> Phosphatidate. ATP + 1,2-Diacyl-sn-glycerol <=> ADP + Phosphatidate (R02240, EC 2.7.1.107). Catalysed by diacylglycerol kinase (ATP): SK095_10435.
ADP <=> ATP. ATP + NDP <=> ADP + Nucleoside triphosphate (R00331, EC 2.7.4.6). Catalysed by nucleoside-diphosphate kinase: ndk (SK095_19050).
L-Glutamate 5-semialdehyde <=> L-Glutamyl 5-phosphate. L-Glutamate 5-semialdehyde + Orthophosphate + NADP+ <=> L-Glutamyl 5-phosphate + NADPH + H+ (R03313, EC 1.2.1.41). Catalysed by glutamate-5-semialdehyde dehydrogenase: SK095_11725.
N-Acetyl-L-glutamate 5-semialdehyde <=> N-Acetyl-L-glutamate 5-phosphate. N-Acetyl-L-glutamate 5-semialdehyde + Orthophosphate + NADP+ <=> N-Acetyl-L-glutamate 5-phosphate + NADPH + H+ (R03443, EC 1.2.1.38). Catalysed by N-acetyl-gamma-glutamyl-phosphate reductase: argC (SK095_16325).
L-Ornithine <=> Putrescine. L-Ornithine <=> Putrescine + CO2 (R00670, EC 4.1.1.17). Catalysed by ornithine decarboxylase: speC (SK095_04790), SK095_10995.
S-Adenosylmethioninamine + Putrescine <=> Spermidine. S-Adenosylmethioninamine + Putrescine <=> 5'-Methylthioadenosine + Spermidine (R01920, EC 2.5.1.16). Catalysed by spermidine synthase: speE (SK095_01180).
L-Ornithine <=> L-Proline. L-Ornithine <=> L-Proline + Ammonia (R00671, EC 4.3.1.12). Catalysed by ornithine cyclodeaminase: SK095_12130.
sn-Glycerol 3-phosphate <=> Glycerone phosphate. sn-Glycerol 3-phosphate + NAD+ <=> Glycerone phosphate + NADH + H+ (R00842, EC 1.1.1.94). Catalysed by glycerol-3-phosphate dehydrogenase (NAD(P)+): SK095_01900.
sn-Glycerol 3-phosphate <=> Glycerone phosphate. sn-Glycerol 3-phosphate + NADP+ <=> Glycerone phosphate + NADPH + H+ (R00844, EC 1.1.1.94). Catalysed by glycerol-3-phosphate dehydrogenase (NAD(P)+): SK095_01900.
sn-Glycerol 3-phosphate <=> 1-Acyl-sn-glycerol 3-phosphate. Acyl phosphate + sn-Glycerol 3-phosphate <=> 1-Acyl-sn-glycerol 3-phosphate + Orthophosphate (R12241, EC 2.3.1.275). Catalysed by acyl phosphate:glycerol-3-phosphate acyltransferase: plsY (SK095_16135).
D-Ribulose 5-phosphate <=> D-Xylulose 5-phosphate (R01529, EC 5.1.3.1). Catalysed by ribulose-phosphate 3-epimerase: rpe (SK095_16255).
2-Polyprenyl-6-methoxyphenol <=> 2-Polyprenyl-6-methoxy-1,4-benzoquinone. 2-Polyprenyl-6-methoxyphenol + Oxygen <=> 2-Polyprenyl-6-methoxy-1,4-benzoquinone + H2O (R08773, EC 1.14.13.-). Catalysed by 2-octaprenyl-6-methoxyphenol hydroxylase: ubiH.
2-Polyprenyl-6-methoxy-1,4-benzoquinone <=> 2-Polyprenyl-3-methyl-6-methoxy-1,4-benzoquinone. 2-Polyprenyl-6-methoxy-1,4-benzoquinone + S-Adenosyl-L-methionine <=> 2-Polyprenyl-3-methyl-6-methoxy-1,4-benzoquinone + S-Adenosyl-L-homocysteine (R08774). Catalysed by demethylmenaquinone methyltransferase / 2-methoxy-6-polyprenyl-1,4-benzoquinol methylase: ubiE.
2-Polyprenyl-3-methyl-6-methoxy-1,4-benzoquinone <=> 2-Polyprenyl-3-methyl-5-hydroxy-6-methoxy-1,4-benzoquinone. 2-Polyprenyl-3-methyl-6-methoxy-1,4-benzoquinone + Reduced acceptor + Oxygen <=> 2-Polyprenyl-3-methyl-5-hydroxy-6-methoxy-1,4-benzoquinone + Acceptor + H2O (R08775, EC 1.14.13.-). Catalysed by 3-demethoxyubiquinol 3-hydroxylase: coq7.
D-Fructose 6-phosphate <=> D-Fructose 1,6-bisphosphate. ATP + D-Fructose 6-phosphate <=> ADP + D-Fructose 1,6-bisphosphate (R00756, EC 2.7.1.11). Catalysed by 6-phosphofructokinase 2: SK095_02085.
D-Fructose 1,6-bisphosphate <=> Glycerone phosphate + D-Glyceraldehyde 3-phosphate (R01068, EC 4.1.2.13). Catalysed by fructose-bisphosphate aldolase, class II: fba (SK095_17785).
D-Glyceraldehyde 3-phosphate <=> Glycerone phosphate (R01015, EC 5.3.1.1). Catalysed by triosephosphate isomerase (TIM): tpiA (SK095_12540).
D-Glyceraldehyde 3-phosphate <=> 3-Phospho-D-glyceroyl phosphate. D-Glyceraldehyde 3-phosphate + Orthophosphate + NAD+ <=> 3-Phospho-D-glyceroyl phosphate + NADH + H+ (R01061, EC 1.2.1.12). Catalysed by glyceraldehyde 3-phosphate dehydrogenase (phosphorylating): SK095_00865.
D-Glyceraldehyde 3-phosphate + D-Fructose 6-phosphate <=> D-Erythrose 4-phosphate + D-Xylulose 5-phosphate. D-Fructose 6-phosphate + D-Glyceraldehyde 3-phosphate <=> D-Erythrose 4-phosphate + D-Xylulose 5-phosphate (R01067, EC 2.2.1.1). Catalysed by transketolase: tkt (SK095_17770).
D-Glyceraldehyde 3-phosphate + Sedoheptulose 7-phosphate <=> D-Xylulose 5-phosphate + D-Ribose 5-phosphate. Sedoheptulose 7-phosphate + D-Glyceraldehyde 3-phosphate <=> D-Ribose 5-phosphate + D-Xylulose 5-phosphate (R01641, EC 2.2.1.1). Catalysed by transketolase: tkt.
D-Ribose 5-phosphate <=> 5-Phospho-alpha-D-ribose 1-diphosphate. ATP + D-Ribose 5-phosphate <=> AMP + 5-Phospho-alpha-D-ribose 1-diphosphate (R01049, EC 2.7.6.1). Catalysed by ribose-phosphate pyrophosphokinase: SK095_12110, SK095_16740.
D-Ribose 5-phosphate <=> D-Ribulose 5-phosphate (R01056, EC 5.3.1.6). Catalysed by ribose 5-phosphate isomerase A: rpiA (SK095_17210).
D-Glyceraldehyde 3-phosphate + Sedoheptulose 7-phosphate <=> D-Erythrose 4-phosphate + D-Fructose 6-phosphate. Sedoheptulose 7-phosphate + D-Glyceraldehyde 3-phosphate <=> D-Erythrose 4-phosphate + D-Fructose 6-phosphate (R08575, EC 2.2.1.2). Catalysed by transaldolase: tal (SK095_06655).
D-Fructose 6-phosphate <=> D-Fructose 1,6-bisphosphate. D-Fructose 1,6-bisphosphate + H2O <=> D-Fructose 6-phosphate + Orthophosphate (R00762, EC 3.1.3.11). Catalysed by fructose-1,6-bisphosphatase I: SK095_18170.
2-Oxoadipate <=> Glutaryl-CoA. 2-Oxoadipate + CoA + NAD+ <=> Glutaryl-CoA + CO2 + NADH + H+ (R01933, EC 1.2.1.-). Catalysed by dihydrolipoyl dehydrogenase: lpdA; 2-oxoglutarate dehydrogenase E2 component (dihydrolipoamide succinyltransferase): odhB.
Glutaryl-CoA <=> Crotonoyl-CoA. Glutaryl-CoA + Electron-transferring flavoprotein <=> Crotonoyl-CoA + Reduced electron-transferring flavoprotein + CO2 (R02488, EC 1.3.8.6). Catalysed by glutaryl-CoA dehydrogenase: SK095_14685.
Indole <=> L-Tryptophan. L-Serine + Indole <=> L-Tryptophan + H2O (R00674, EC 4.2.1.20). Catalysed by tryptophan synthase alpha chain: trpA; tryptophan synthase beta chain: trpB.
S-Adenosyl-L-methionine <=> S-Adenosylmethioninamine. S-Adenosyl-L-methionine + H+ <=> S-Adenosylmethioninamine + CO2 (R00178, EC 4.1.1.50). Catalysed by S-adenosylmethionine decarboxylase: speD (SK095_16295).
meso-2,6-Diaminoheptanedioate <=> L-2-Amino-6-oxoheptanedioate. meso-2,6-Diaminoheptanedioate + NADP+ + H2O <=> L-2-Amino-6-oxoheptanedioate + Ammonia + NADPH + H+ (R02755, EC 1.4.1.16). Catalysed by diaminopimelate dehydrogenase: SK095_02220.
L-Arginine <=> Urea + L-Ornithine. L-Arginine + H2O <=> L-Ornithine + Urea (R00551, EC 3.5.3.1). Catalysed by arginase: rocF (SK095_12135).
Urea <=> Urea-1-carboxylate. ATP + Urea + HCO3- <=> ADP + Orthophosphate + Urea-1-carboxylate (R00774, EC 6.3.4.6). Catalysed by urea/guanidine carboxylase: uca (SK095_21570).
Urea-1-carboxylate <=> CO2. Urea-1-carboxylate + H2O <=> 2 CO2 + 2 Ammonia (R00005, EC 3.5.1.54). Catalysed by allophanate hydrolase: atzF (SK095_21565).
L-Arginine <=> L-Citrulline. L-Arginine + H2O <=> L-Citrulline + Ammonia (R00552, EC 3.5.3.6). Catalysed by arginine deiminase: arcA (SK095_02595).
L-Arginine <=> Agmatine. L-Arginine <=> Agmatine + CO2 (R00566, EC 4.1.1.19). Catalysed by arginine decarboxylase: SK095_04545, SK095_07870; arginine decarboxylase: speA (SK095_13600).
Agmatine <=> N-Carbamoylputrescine. Agmatine + H2O <=> N-Carbamoylputrescine + Ammonia (R01416, EC 3.5.3.12). Catalysed by agmatine deiminase: aguA (SK095_15435).
Prephenate <=> 3-(4-Hydroxyphenyl)pyruvate. Prephenate + NAD+ <=> 3-(4-Hydroxyphenyl)pyruvate + CO2 + NADH + H+ (R01728, EC 1.3.1.12). Catalysed by cyclohexadieny/prephenate dehydrogenase / 3-phosphoshikimate 1-carboxyvinyltransferase: SK095_10685.
Isocitrate <=> Oxalosuccinate. Isocitrate + NADP+ <=> Oxalosuccinate + NADPH + H+ (R01899, EC 1.1.1.42). Catalysed by isocitrate dehydrogenase: SK095_07760.
Oxalosuccinate <=> 2-Oxoglutarate. Oxalosuccinate <=> 2-Oxoglutarate + CO2 (R00268, EC 1.1.1.42). Catalysed by isocitrate dehydrogenase: SK095_07760.
(S)-Malate <=> Oxaloacetate. (S)-Malate + Quinone <=> Oxaloacetate + Hydroquinone (R00361, EC 1.1.5.4). Catalysed by malate dehydrogenase (quinone): mqo (SK095_09730).
(S)-Malate <=> Fumarate. (S)-Malate <=> Fumarate + H2O (R01082, EC 4.2.1.2). Catalysed by fumarate hydratase, class I: SK095_19915; fumarate hydratase, class II: SK095_09755.
D-Glucose 1-phosphate <=> alpha-D-Glucose 6-phosphate (R00959, EC 5.4.2.2). Catalysed by phosphomannomutase / phosphoglucomutase: SK095_15640.
alpha-D-Glucose 6-phosphate <=> beta-D-Glucose 6-phosphate (R02739, EC 5.1.3.15, 5.3.1.9). Catalysed by glucose-6-phosphate 1-epimerase: SK095_15305; glucose-6-phosphate isomerase: pgi (SK095_12465).
beta-D-Glucose 6-phosphate <=> D-Glucono-1,5-lactone 6-phosphate. beta-D-Glucose 6-phosphate + NADP+ <=> D-Glucono-1,5-lactone 6-phosphate + NADPH + H+ (R02736, EC 1.1.1.363, 1.1.1.49). Catalysed by glucose-6-phosphate 1-dehydrogenase: zwf (SK095_14415).
D-Glucono-1,5-lactone 6-phosphate <=> 6-Phospho-D-gluconate. D-Glucono-1,5-lactone 6-phosphate + H2O <=> 6-Phospho-D-gluconate (R02035, EC 3.1.1.31). Catalysed by 6-phosphogluconolactonase: SK095_09185.
beta-D-Glucose 6-phosphate <=> D-Glucono-1,5-lactone 6-phosphate. beta-D-Glucose 6-phosphate + NAD+ <=> D-Glucono-1,5-lactone 6-phosphate + NADH + H+ (R10907, EC 1.1.1.363). Catalysed by glucose-6-phosphate 1-dehydrogenase: zwf.
alpha-D-Glucose 6-phosphate <=> beta-D-Fructose 6-phosphate (R02740, EC 5.3.1.9). Catalysed by glucose-6-phosphate isomerase: pgi.
alpha-D-Glucose 6-phosphate <=> D-Fructose 6-phosphate (R13199, EC 5.3.1.9). Catalysed by glucose-6-phosphate isomerase: pgi.
D-Glucose 1-phosphate <=> D-Glucose 6-phosphate (R08639, EC 5.4.2.2). Catalysed by phosphomannomutase / phosphoglucomutase: SK095_15640.
D-Glucose 6-phosphate <=> D-Glucose. ATP + D-Glucose <=> ADP + D-Glucose 6-phosphate (R00299, EC 2.7.1.2). Catalysed by glucokinase: SK095_10825.
D-Glucose 6-phosphate <=> D-Fructose 6-phosphate (R00771, EC 5.3.1.9). Catalysed by glucose-6-phosphate isomerase: pgi.
1D-myo-Inositol 3-phosphate <=> myo-Inositol. 1D-myo-Inositol 3-phosphate + H2O <=> myo-Inositol + Orthophosphate (R01187, EC 3.1.3.25). Catalysed by myo-inositol-1(or 4)-monophosphatase: SK095_01360, suhB (SK095_18995).
L-Homoserine <=> O-Succinyl-L-homoserine. Succinyl-CoA + L-Homoserine <=> CoA + O-Succinyl-L-homoserine (R01777, EC 2.3.1.46). Catalysed by homoserine O-acetyltransferase/O-succinyltransferase: SK095_13470.
O-Succinyl-L-homoserine <=> Succinate + L-Cystathionine. O-Succinyl-L-homoserine + L-Cysteine <=> L-Cystathionine + Succinate (R03260, EC 2.5.1.48). Catalysed by cystathionine gamma-synthase: SK095_06350.
Succinate <=> Succinyl-CoA. ATP + Succinate + CoA <=> ADP + Orthophosphate + Succinyl-CoA (R00405, EC 6.2.1.5). Catalysed by succinyl-CoA synthetase alpha subunit: sucD (SK095_01835); succinyl-CoA synthetase beta subunit: sucC (SK095_01830).
Succinate <=> Fumarate. Quinone + Succinate <=> Hydroquinone + Fumarate (R02164, EC 1.3.5.1). Catalysed by succinate dehydrogenase flavoprotein subunit: sdhA (SK095_01805); succinate dehydrogenase iron-sulfur subunit: SK095_01810; succinate dehydrogenase membrane anchor subunit: sdhD (SK095_01800).
Succinate <=> Succinyl-CoA. Succinyl-CoA + Acetate <=> Acetyl-CoA + Succinate (R10343, EC 2.8.3.18). Catalysed by succinyl-CoA:acetate CoA-transferase: SK095_14070.
L-Threonine <=> 2-Oxobutanoate. L-Threonine <=> 2-Oxobutanoate + Ammonia (R00996, EC 4.3.1.19). Catalysed by threonine dehydratase: ilvA.
Penicillin <=> 6-Aminopenicillanate. Penicillin + H2O <=> Carboxylate + 6-Aminopenicillanate (R02170, EC 3.5.1.11). Catalysed by penicillin G amidase: SK095_13880.
Fe-coproporphyrin III <=> Coproporphyrin III. Fe-coproporphyrin III + 2 H+ <=> Coproporphyrin III + Fe2+ (R11329, EC 4.99.1.9). Catalysed by protoporphyrin/coproporphyrin ferrochelatase: hemH.
Aminofructose 6-phosphate <=> Iminoerythrose 4-phosphate. Aminofructose 6-phosphate + D-Ribose 5-phosphate <=> Iminoerythrose 4-phosphate + Sedoheptulose 7-phosphate (R06590, EC 2.2.1.1). Catalysed by transketolase: tkt.
AMP <=> ADP. ATP + AMP <=> 2 ADP (R00127, EC 2.7.4.3). Catalysed by adenylate kinase: adk (SK095_21460).
IMP <=> 1-(5'-Phosphoribosyl)-5-formamido-4-imidazolecarboxamide. IMP + H2O <=> 1-(5'-Phosphoribosyl)-5-formamido-4-imidazolecarboxamide (R01127, EC 3.5.4.10). Catalysed by phosphoribosylaminoimidazolecarboxamide formyltransferase / IMP cyclohydrolase: purH (SK095_13655).
IMP <=> Xanthosine 5'-phosphate. IMP + NAD+ + H2O <=> Xanthosine 5'-phosphate + NADH + H+ (R01130, EC 1.1.1.205). Catalysed by IMP dehydrogenase: guaB (SK095_10940).
Xanthosine 5'-phosphate <=> Xanthine. Xanthosine 5'-phosphate + Diphosphate <=> Xanthine + 5-Phospho-alpha-D-ribose 1-diphosphate (R02142, EC 2.4.2.22, 2.4.2.8). Catalysed by hypoxanthine phosphoribosyltransferase: SK095_18770; xanthine phosphoribosyltransferase: SK095_15720.
Xanthosine 5'-phosphate <=> Xanthosine. Xanthosine 5'-phosphate + H2O <=> Xanthosine + Orthophosphate (R02719, EC 3.1.3.5). Catalysed by 5'/3'-nucleotidase: surE (SK095_00410).
Xanthosine <=> Xanthine. Xanthosine + Orthophosphate <=> Xanthine + alpha-D-Ribose 1-phosphate (R02297, EC 2.4.2.1). Catalysed by purine/pyrimidine-nucleoside phosphorylase: SK095_01765.
L-Asparagine <=> L-Aspartate. L-Asparagine + H2O <=> L-Aspartate + Ammonia (R00485, EC 3.5.1.1). Catalysed by L-asparaginase: SK095_14215.
Sulfate <=> Adenylyl sulfate. ATP + Sulfate <=> Diphosphate + Adenylyl sulfate (R00529, EC 2.7.7.4). Catalysed by bifunctional enzyme CysN/CysC: cysN (SK095_03115), cysN (SK095_19475); sulfate adenylyltransferase subunit 2: cysD (SK095_03110), cysD (SK095_19470).
L-Asparagine <=> L-Aspartate. ATP + L-Aspartate + L-Glutamine + H2O <=> AMP + Diphosphate + L-Asparagine + L-Glutamate (R00578, EC 6.3.5.4). Catalysed by asparagine synthase (glutamine-hydrolysing): asnB (SK095_08320).
N-Acetylornithine <=> L-Ornithine. N-Acetylornithine + H2O <=> Acetate + L-Ornithine (R00669, EC 3.5.1.16). Catalysed by acetylornithine deacetylase: SK095_16885, argE (SK095_17585).
Ethanol <=> Acetaldehyde. Ethanol + NAD+ <=> Acetaldehyde + NADH + H+ (R00754, EC 1.1.1.1). Catalysed by S-(hydroxymethyl)glutathione dehydrogenase / alcohol dehydrogenase: SK095_00390; alcohol dehydrogenase, propanol-preferring: adhP (SK095_20485); alcohol / (R,R)-butanediol / aldehyde dehydrogenase: SK095_09240.
5-Phosphoribosylamine <=> 5-Phospho-alpha-D-ribose 1-diphosphate. 5-Phosphoribosylamine + Diphosphate + L-Glutamate <=> L-Glutamine + 5-Phospho-alpha-D-ribose 1-diphosphate + H2O (R01072, EC 2.4.2.14). Catalysed by amidophosphoribosyltransferase: purF (SK095_09070).
L-Leucine <=> 4-Methyl-2-oxopentanoate. L-Leucine + H2O + NAD+ <=> 4-Methyl-2-oxopentanoate + Ammonia + NADH + H+ (R01088, EC 1.4.1.9). Catalysed by leucine dehydrogenase: SK095_11230, SK095_18195.
L-Leucine <=> 4-Methyl-2-oxopentanoate. L-Leucine + 2-Oxoglutarate <=> 4-Methyl-2-oxopentanoate + L-Glutamate (R01090, EC 2.6.1.42). Catalysed by branched-chain amino acid aminotransferase: SK095_18475.
beta-D-Glucose <=> beta-D-Glucose 6-phosphate. ATP + beta-D-Glucose <=> ADP + beta-D-Glucose 6-phosphate (R01600, EC 2.7.1.2). Catalysed by glucokinase: SK095_10825.
Apo-[acyl-carrier protein] <=> Acyl-carrier protein. CoA + Apo-[acyl-carrier protein] <=> Adenosine 3',5'-bisphosphate + Acyl-carrier protein (R01625, EC 2.7.8.7). Catalysed by enterobactin synthetase component D / holo-[acyl-carrier protein] synthase: SK095_21275.
alpha-D-Glucose <=> alpha-D-Glucose 6-phosphate. ATP + alpha-D-Glucose <=> ADP + alpha-D-Glucose 6-phosphate (R01786, EC 2.7.1.2). Catalysed by glucokinase: SK095_10825.
(S)-3-Hydroxybutanoyl-CoA <=> Acetoacetyl-CoA. (S)-3-Hydroxybutanoyl-CoA + NAD+ <=> Acetoacetyl-CoA + NADH + H+ (R01975, EC 1.1.1.35). Catalysed by 3-hydroxyacyl-CoA dehydrogenase / enoyl-CoA hydratase / 3-hydroxybutyryl-CoA epimerase / enoyl-CoA isomerase: fadB (SK095_00800).
N-Acetylornithine <=> N-Acetyl-L-glutamate 5-semialdehyde. N-Acetylornithine + 2-Oxoglutarate <=> N-Acetyl-L-glutamate 5-semialdehyde + L-Glutamate (R02283, EC 2.6.1.11). Catalysed by acetylornithine/N-succinyldiaminopimelate aminotransferase: SK095_17960.
(R,R)-Butane-2,3-diol <=> (R)-Acetoin. (R,R)-Butane-2,3-diol + NAD+ <=> (R)-Acetoin + NADH + H+ (R02946, EC 1.1.1.4). Catalysed by alcohol / (R,R)-butanediol / aldehyde dehydrogenase: SK095_09240.
(S)-3-Hydroxybutanoyl-CoA <=> Crotonoyl-CoA. (S)-3-Hydroxybutanoyl-CoA <=> Crotonoyl-CoA + H2O (R03026, EC 4.2.1.17). Catalysed by enoyl-CoA hydratase: SK095_02190, SK095_03680, paaF (SK095_17010); 3-hydroxyacyl-CoA dehydrogenase / enoyl-CoA hydratase / 3-hydroxybutyryl-CoA epimerase / enoyl-CoA isomerase: fadB.
Links (S)-2-Methylbutanoyl-CoA and CoA. (S)-2-Methylbutanoyl-CoA + Enzyme N6-(dihydrolipoyl)lysine <=> CoA + [Dihydrolipoyllysine-residue (2-methylpropanoyl)transferase] S-(2-methylbutanoyl)dihydrolipoyllysine (R03174, EC 2.3.1.168). Catalysed by 2-oxoisovalerate dehydrogenase E2 component (dihydrolipoyl transacylase): SK095_11215.
5-Phosphoribosylamine <=> 5'-Phosphoribosylglycinamide. ATP + 5-Phosphoribosylamine + Glycine <=> ADP + Orthophosphate + 5'-Phosphoribosylglycinamide (R04144, EC 6.3.4.13). Catalysed by phosphoribosylamine---glycine ligase: purD (SK095_13660).
5'-Phosphoribosylglycinamide <=> 5'-Phosphoribosyl-N-formylglycinamide. 10-Formyltetrahydrofolate + 5'-Phosphoribosylglycinamide <=> Tetrahydrofolate + 5'-Phosphoribosyl-N-formylglycinamide (R04325, EC 2.1.2.2). Catalysed by phosphoribosylglycinamide formyltransferase 1: purN (SK095_10070).
5'-Phosphoribosyl-N-formylglycinamide <=> 2-(Formamido)-N1-(5'-phosphoribosyl)acetamidine. ATP + 5'-Phosphoribosyl-N-formylglycinamide + L-Glutamine + H2O <=> ADP + Orthophosphate + 2-(Formamido)-N1-(5'-phosphoribosyl)acetamidine + L-Glutamate (R04463, EC 6.3.5.3). Catalysed by phosphoribosylformylglycinamidine synthase: purL (SK095_10905).
2-(Formamido)-N1-(5'-phosphoribosyl)acetamidine <=> Aminoimidazole ribotide. ATP + 2-(Formamido)-N1-(5'-phosphoribosyl)acetamidine <=> ADP + Orthophosphate + Aminoimidazole ribotide (R04208, EC 6.3.3.1). Catalysed by phosphoribosylformylglycinamidine cyclo-ligase: purM (SK095_10065).
Aminoimidazole ribotide <=> 5-Carboxyamino-1-(5-phospho-D-ribosyl)imidazole. ATP + Aminoimidazole ribotide + HCO3- <=> ADP + Orthophosphate + 5-Carboxyamino-1-(5-phospho-D-ribosyl)imidazole (R07404, EC 6.3.4.18). Catalysed by 5-(carboxyamino)imidazole ribonucleotide synthase: SK095_14130.
5-Carboxyamino-1-(5-phospho-D-ribosyl)imidazole <=> 1-(5-Phospho-D-ribosyl)-5-amino-4-imidazolecarboxylate (R07405, EC 5.4.99.18). Catalysed by 5-(carboxyamino)imidazole ribonucleotide mutase: purE (SK095_14135).
1-(5-Phospho-D-ribosyl)-5-amino-4-imidazolecarboxylate <=> 1-(5'-Phosphoribosyl)-5-amino-4-(N-succinocarboxamide)-imidazole. ATP + 1-(5-Phospho-D-ribosyl)-5-amino-4-imidazolecarboxylate + L-Aspartate <=> ADP + Orthophosphate + 1-(5'-Phosphoribosyl)-5-amino-4-(N-succinocarboxamide)-imidazole (R04591, EC 6.3.2.6). Catalysed by phosphoribosylaminoimidazole-succinocarboxamide synthase: SK095_09830.
1-(5'-Phosphoribosyl)-5-amino-4-(N-succinocarboxamide)-imidazole <=> 1-(5'-Phosphoribosyl)-5-amino-4-imidazolecarboxamide. 1-(5'-Phosphoribosyl)-5-amino-4-(N-succinocarboxamide)-imidazole <=> Fumarate + 1-(5'-Phosphoribosyl)-5-amino-4-imidazolecarboxamide (R04559, EC 4.3.2.2). Catalysed by adenylosuccinate lyase: purB (SK095_07820).
1-(5'-Phosphoribosyl)-5-amino-4-imidazolecarboxamide <=> 1-(5'-Phosphoribosyl)-5-formamido-4-imidazolecarboxamide. 10-Formyltetrahydrofolate + 1-(5'-Phosphoribosyl)-5-amino-4-imidazolecarboxamide <=> Tetrahydrofolate + 1-(5'-Phosphoribosyl)-5-formamido-4-imidazolecarboxamide (R04560, EC 2.1.2.3). Catalysed by phosphoribosylaminoimidazolecarboxamide formyltransferase / IMP cyclohydrolase: purH.
5'-Phosphoribosylglycinamide <=> 5'-Phosphoribosyl-N-formylglycinamide. Formate + ATP + 5'-Phosphoribosylglycinamide <=> ADP + Orthophosphate + 5'-Phosphoribosyl-N-formylglycinamide (R06974, EC 6.3.1.21). Catalysed by phosphoribosylglycinamide formyltransferase 2: purT (SK095_10875).
(2S,3S)-3-Hydroxy-2-methylbutanoyl-CoA <=> 2-Methylacetoacetyl-CoA. (2S,3S)-3-Hydroxy-2-methylbutanoyl-CoA + NAD+ <=> 2-Methylacetoacetyl-CoA + NADH + H+ (R04203, EC 1.1.1.35). Catalysed by 3-hydroxyacyl-CoA dehydrogenase / enoyl-CoA hydratase / 3-hydroxybutyryl-CoA epimerase / enoyl-CoA isomerase: fadB.
(2S,3S)-3-Hydroxy-2-methylbutanoyl-CoA <=> 2-Methylbut-2-enoyl-CoA. (2S,3S)-3-Hydroxy-2-methylbutanoyl-CoA <=> 2-Methylbut-2-enoyl-CoA + H2O (R04204, EC 4.2.1.17). Catalysed by enoyl-CoA hydratase: SK095_02190, SK095_03680, paaF; 3-hydroxyacyl-CoA dehydrogenase / enoyl-CoA hydratase / 3-hydroxybutyryl-CoA epimerase / enoyl-CoA isomerase: fadB.
2-Octaprenyl-6-methoxy-1,4-benzoquinone <=> 2-Octaprenyl-3-methyl-6-methoxy-1,4-benzoquinone. 2-Octaprenyl-6-methoxy-1,4-benzoquinone + S-Adenosyl-L-methionine <=> 2-Octaprenyl-3-methyl-6-methoxy-1,4-benzoquinone + S-Adenosyl-L-homocysteine (R04990). Catalysed by demethylmenaquinone methyltransferase / 2-methoxy-6-polyprenyl-1,4-benzoquinol methylase: ubiE.
Ethanol <=> Acetaldehyde. Ethanol + 2 Ferricytochrome c <=> 2 Ferrocytochrome c + Acetaldehyde + 2 H+ (R05198, EC 1.1.2.8). Catalysed by alcohol dehydrogenase (cytochrome c): SK095_11340, exaA (SK095_11375).
2-Octaprenyl-3-methyl-5-hydroxy-6-methoxy-1,4-benzoquinone <=> Ubiquinone-8. 2-Octaprenyl-3-methyl-5-hydroxy-6-methoxy-1,4-benzoquinone + S-Adenosyl-L-methionine <=> Ubiquinone-8 + S-Adenosyl-L-homocysteine (R05614, EC 2.1.1.64). Catalysed by 2-polyprenyl-6-hydroxyphenyl methylase / 3-demethylubiquinone-9 3-methyltransferase: ubiG.
UDP-glucose <=> D-Glucose 1-phosphate. UTP + D-Glucose 1-phosphate <=> Diphosphate + UDP-glucose (R00289, EC 2.7.7.9). Catalysed by UTP--glucose-1-phosphate uridylyltransferase: galU (SK095_04100), galU (SK095_08525).
(S)-3-Methyl-2-oxopentanoic acid + Enzyme N6-(lipoyl)lysine <=> [Dihydrolipoyllysine-residue (2-methylpropanoyl)transferase] S-(2-methylbutanoyl)dihydrolipoyllysine + CO2 (R04225, EC 1.2.4.4). Catalysed by 2-oxoisovalerate dehydrogenase E1 component subunit alpha: pdhA (SK095_11225); 2-oxoisovalerate dehydrogenase E1 component subunit beta: SK095_11220.
Enzyme N6-(dihydrolipoyl)lysine + NAD+ <=> Enzyme N6-(lipoyl)lysine + NADH + H+ (R07618, EC 1.8.1.4). Catalysed by dihydrolipoyl dehydrogenase: lpdA.

## Other genes on the map
SK095_12975: saccharopine dehydrogenase NADP-binding domain-containing protein [K00808; EC 2.5.1.44]
glpE (SK095_16170): (GenBank) thiosulfate sulfurtransferase GlpE [K02439; EC 2.8.1.1]
plsX (SK095_01010): (GenBank) phosphate acyltransferase PlsX [K03621; EC 2.3.1.274]
aguB (SK095_15430): (GenBank) N-carbamoylputrescine amidase [K12251; EC 3.5.1.53]

The pathway described above: Biosynthesis of secondary metabolites - Pseudomonas sp. AN-1
KEGG pathway psao01110

## Modules complete in this genome
Valine/isoleucine biosynthesis, pyruvate => valine / 2-oxobutanoate => isoleucine (M00019)
Cysteine biosynthesis, serine => cysteine (M00021)
Shikimate pathway, phosphoenolpyruvate + erythrose-4P => chorismate (M00022)
Tryptophan biosynthesis, chorismate => tryptophan (M00023)
Phenylalanine biosynthesis, chorismate => phenylpyruvate => phenylalanine (M00024)
Histidine biosynthesis, PRPP => histidine (M00026)
Tyrosine biosynthesis, chorismate => arogenate => tyrosine (M00040)
Ubiquinone biosynthesis, prokaryotes, chorismate (+ polyprenyl-PP) => ubiquinol (M00117)
Pantothenate biosynthesis, valine/L-aspartate => pantothenate (M00119)
Threonine biosynthesis, aspartate => homoserine => threonine (M00018)
Leucine biosynthesis, 2-oxoisovalerate => 2-oxoisocaproate (M00432)
Siroheme biosynthesis, glutamyl-tRNA => siroheme (M00846)
dTDP-L-Rha biosynthesis, Glc-1P => dTDP-L-Rha (M00793)
